Ralstonia solanacearum GMI1000 SEED model (ModelSEED/ProjectNotebooks): Pyridoxin (Vitamin B6) Biosynthesis
Organism: Ralstonia pseudosolanacearum GMI1000
6 reactions and 6 genes.

reaction | equation | compartment | EC | gene rule | PMID
rxn01331: D-erythrose 4-phosphate:NAD+ oxidoreductase | H2O + NAD + D-Erythrose4-phosphate ⇌ NADH + 2 H+ + 4-Phosphoerythronate | cytosol | 1.2.1.72 | peg.2749 | -
rxn03445: O-Phospho-4-hydroxy-L-threonine:2-oxoglutarate aminotransferase | 2-Oxoglutarate + 4-(Phosphonooxy)-threonine ⇌ L-Glutamate + 2-Oxo-3-hydroxy-4-phosphobutanoate | cytosol | 2.6.1.52 | peg.903 | -
rxn04070: pyridoxine 5'-phosphate synthase | 1-deoxy-D-xylulose5-phosphate + 3-Amino-2-oxopropyl phosphate → 2 H2O + Phosphate + 2 H+ + Pyridoxine phosphate | cytosol | 2.6.99.2 | peg.1066 | -
rxn00209: Pyridoxine 5-phosphate:oxygen oxidoreductase (deaminating) | O2 + Pyridoxine phosphate → Pyridoxal phosphate + H2O2 | cytosol | 1.4.3.5 | (peg.4118) or (peg.767) | -
rxn00208: Pyridoxamine-5'-phosphate:oxygen oxidoreductase (deaminating) | H2O + O2 + Pyridoxamine phosphate → NH3 + Pyridoxal phosphate + H2O2 | cytosol | 1.4.3.5 | (peg.4118) or (peg.767) | -
rxn03951: NAD-dependent threonine 4-phosphate dehydrogenase | NAD + 4-(Phosphonooxy)-threonine ⇌ NADH + H+ + 2-Amino-3-oxo-4-phosphonooxybutyrate | cytosol | 1.1.1.262 | peg.517 | -